One subsystem of E_rectale_ATCC33656 (cumbof/muODE), a genome-scale metabolic model of an organism or community that the file does not name: 3 reactions and 3 genes.

1. N-Acetyl-D-glucosamine-6-phosphate amidohydrolase, EC 3.5.1.25
   H2O + N-Acetyl-D-glucosamine 6-phosphate → Acetate + D-Glucosamine phosphate  (cytosol)
   Genes: NC_012781_1_2595

2. N-Acetyl-D-galactosamine 6-phosphate amidohydrolase, EC 3.5.1.25
   H2O + N-Acetyl-D-galactosamine 6-phosphate ⇌ Acetate + D-Galactosamine 6-phosphate  (cytosol)
   Genes: NC_012781_1_2595

3. ATP:D-tagatose-6-phosphate 1-phosphotransferase, EC 2.7.1.11
   ATP + D-Tagatose 6-phosphate → H+ + ADP + D-Tagatose 1,6-biphosphate  (cytosol)
   Genes: NC_012781_1_289 or NC_012781_1_914

Subsystem: D-galactosamine and N-acetyl-D-galactosamine degradation